# Microbial metabolism in diverse environments - Flavobacterium sp. CFS9
KEGG pathway flq01120
Organism: Flavobacterium sp. CFS9 (Prokaryotes > Bacteria > Bacteroidota > Flavobacterium)
The steps and any description are KEGG's general ones. This genome's genes are matched to them by orthology.
Only part of this genome's gene assignments is listed here.
Class: Pathway map

[C4-dicarboxylic acid cycle, phosphoenolpyruvate carboxykinase type (module M00170, partly present)]
1) Phosphoenolpyruvate <=> Oxaloacetate. Orthophosphate + Oxaloacetate <=> H2O + Phosphoenolpyruvate + CO2 (R00345, EC 4.1.1.31). Catalysed by phosphoenolpyruvate carboxylase: ppc (CFS9_35100).
2) Oxaloacetate <=> L-Aspartate. Reaction R00355.
3) L-Aspartate <=> Oxaloacetate. Reaction R00355.
4) Oxaloacetate <=> Phosphoenolpyruvate. ATP + Oxaloacetate <=> ADP + Phosphoenolpyruvate + CO2 (R00341, EC 4.1.1.49). Catalysed by phosphoenolpyruvate carboxykinase (ATP): pckA (CFS9_19160).

[Further reactions]
  Acetyl-CoA <=> Malonyl-CoA. ATP + Acetyl-CoA + HCO3- <=> ADP + Orthophosphate + Malonyl-CoA (R00742, EC 6.4.1.2). Catalysed by acetyl-CoA carboxylase, biotin carboxylase subunit: accC (CFS9_12110); acetyl-CoA carboxylase carboxyl transferase subunit beta: accD (CFS9_20090); acetyl-CoA carboxylase biotin carboxyl carrier protein: accB (CFS9_12120).
  Fumarate <=> (S)-Malate. (S)-Malate <=> Fumarate + H2O (R01082, EC 4.2.1.2). Catalysed by fumarate hydratase, class II: fumC (CFS9_02820).
  Succinate <=> Succinyl-CoA. ATP + Succinate + CoA <=> ADP + Orthophosphate + Succinyl-CoA (R00405, EC 6.2.1.5). Catalysed by succinyl-CoA synthetase alpha subunit: sucD (CFS9_36240); succinyl-CoA synthetase beta subunit: sucC (CFS9_27720).
  2-Oxoglutarate <=> L-Glutamate. L-Glutamate + NADP+ + H2O <=> 2-Oxoglutarate + Ammonia + NADPH + H+ (R00248, EC 1.4.1.13, 1.4.1.4). Catalysed by glutamate dehydrogenase (NADP+): gdhA (CFS9_12770); glutamate synthase (NADPH) small chain: CFS9_27700.
  3-Phospho-D-glyceroyl phosphate <=> D-Glyceraldehyde 3-phosphate. D-Glyceraldehyde 3-phosphate + Orthophosphate + NAD+ <=> 3-Phospho-D-glyceroyl phosphate + NADH + H+ (R01061, EC 1.2.1.12). Catalysed by glyceraldehyde 3-phosphate dehydrogenase (phosphorylating): gap_1 (CFS9_01150), CFS9_06560, gap_2 (CFS9_08370).
  D-Glyceraldehyde 3-phosphate <=> Glycerone phosphate (R01015, EC 5.3.1.1). Catalysed by triosephosphate isomerase (TIM): tpiA (CFS9_32660).
  D-Fructose 1,6-bisphosphate <=> D-Fructose 6-phosphate. D-Fructose 1,6-bisphosphate + H2O <=> D-Fructose 6-phosphate + Orthophosphate (R00762, EC 3.1.3.11). Catalysed by fructose-1,6-bisphosphatase I: fbp (CFS9_11340).
  D-Erythrose 4-phosphate + D-Fructose 6-phosphate <=> Sedoheptulose 7-phosphate + D-Glyceraldehyde 3-phosphate. Sedoheptulose 7-phosphate + D-Glyceraldehyde 3-phosphate <=> D-Erythrose 4-phosphate + D-Fructose 6-phosphate (R08575, EC 2.2.1.2). Catalysed by transaldolase: fsa (CFS9_00920).
  D-Ribose 5-phosphate <=> D-Ribulose 5-phosphate (R01056, EC 5.3.1.6). Catalysed by ribose 5-phosphate isomerase B: rpiB (CFS9_16020).
  L-2-Aminoadipate 6-semialdehyde <=> L-2-Aminoadipate (R13037). Catalysed by L-aminoadipate-semialdehyde dehydrogenase: CFS9_38390.
  D-Fructose 6-phosphate <=> alpha-D-Glucose 6-phosphate. alpha-D-Glucose 6-phosphate <=> D-Fructose 6-phosphate (R13199, EC 5.3.1.9). Catalysed by glucose-6-phosphate isomerase: pgi (CFS9_13580).
  alpha-D-Glucose 6-phosphate <=> beta-D-Glucose 6-phosphate (R02739, EC 5.3.1.9). Catalysed by glucose-6-phosphate isomerase: pgi.
  Acetyl phosphate <=> Acetyl-CoA. Acetyl-CoA + Orthophosphate <=> CoA + Acetyl phosphate (R00230, EC 2.3.1.8). Catalysed by phosphate acetyltransferase: pta (CFS9_32430).
  Acetate <=> Acetyl-CoA. ATP + Acetate + CoA <=> AMP + Diphosphate + Acetyl-CoA (R00235, EC 6.2.1.1). Catalysed by acetyl-CoA synthetase: acs (CFS9_35880).
  5,10-Methylenetetrahydrofolate <=> 5-Methyltetrahydrofolate. 5-Methyltetrahydrofolate + NAD+ <=> 5,10-Methylenetetrahydrofolate + NADH + H+ (R07168, EC 1.5.1.54). Catalysed by methylenetetrahydrofolate reductase (NADH): metF (CFS9_20600).
  L-Aspartate <=> 4-Phospho-L-aspartate. ATP + L-Aspartate <=> ADP + 4-Phospho-L-aspartate (R00480, EC 2.7.2.4). Catalysed by bifunctional aspartokinase / homoserine dehydrogenase 1: CFS9_20390, thrA_1 (CFS9_20420), thrA_2 (CFS9_31780).
  L-Aspartate 4-semialdehyde <=> L-2,4-Diaminobutanoate. L-Glutamate + L-Aspartate 4-semialdehyde <=> 2-Oxoglutarate + L-2,4-Diaminobutanoate (R06977, EC 2.6.1.76). Catalysed by diaminobutyrate-2-oxoglutarate transaminase: CFS9_39590.
  D-Galacturonate <=> D-Tagaturonate (R01983, EC 5.3.1.12). Catalysed by glucuronate isomerase: uxaC (CFS9_41450).
  D-Fructose 6-phosphate <=> D-Fructose 1,6-bisphosphate. ATP + D-Fructose 6-phosphate <=> ADP + D-Fructose 1,6-bisphosphate (R00756, EC 2.7.1.11). Catalysed by 6-phosphofructokinase 1: pfkA (CFS9_01160).
  Sulfate <=> Adenylyl sulfate. ATP + Sulfate <=> Diphosphate + Adenylyl sulfate (R00529, EC 2.7.7.4). Catalysed by sulfate adenylyltransferase subunit 2: cysD (CFS9_20500).
  Adenylyl sulfate <=> 3'-Phosphoadenylyl sulfate. ATP + Adenylyl sulfate <=> ADP + 3'-Phosphoadenylyl sulfate (R00509, EC 2.7.1.25). Catalysed by adenylylsulfate kinase: cysC (CFS9_05860).
  Acetaldehyde <=> Acetate. Acetaldehyde + NAD+ + H2O <=> Acetate + NADH + H+ (R00710, EC 1.2.1.3). Catalysed by aldehyde dehydrogenase (NAD+): CFS9_02090.
  Fumarate + Acetoacetate <=> 4-Fumarylacetoacetate. Acetoacetate + Fumarate <=> 4-Fumarylacetoacetate + H2O (R01364, EC 3.7.1.2). Catalysed by fumarylacetoacetase: fahA (CFS9_33550).
  Pyruvate <=> Phosphoenolpyruvate. ATP + Pyruvate <=> ADP + Phosphoenolpyruvate (R00200, EC 2.7.1.40). Catalysed by pyruvate kinase: pyk (CFS9_17130).
  Pyruvate <=> Acetyl-CoA. Pyruvate + CoA + NAD+ <=> Acetyl-CoA + CO2 + NADH + H+ (R00209, EC 1.2.1.104). Catalysed by pyruvate dehydrogenase E1 component subunit alpha: pdhA (CFS9_21050); dihydrolipoyl dehydrogenase: lpdA_1 (CFS9_01750), lpdA_2 (CFS9_27150).
  L-Glutamate <=> L-Glutamine. 2 L-Glutamate + 2 Oxidized ferredoxin <=> L-Glutamine + 2-Oxoglutarate + 2 Reduced ferredoxin + 2 H+ (R00021, EC 1.4.7.1). Catalysed by glutamate synthase (ferredoxin): gltB (CFS9_27710).
  L-Glutamate <=> L-Glutamine. 2 L-Glutamate + NADP+ <=> L-Glutamine + 2-Oxoglutarate + NADPH + H+ (R00114, EC 1.4.1.13). Catalysed by glutamate synthase (NADPH) small chain: CFS9_27700.
  2-Oxoglutarate <=> Succinyl-CoA. 2-Oxoglutarate + CoA + NAD+ <=> Succinyl-CoA + CO2 + NADH + H+ (R08549, EC 1.2.1.105). Catalysed by dihydrolipoyl dehydrogenase: lpdA_1, lpdA_2.
  L-Glutamate <=> L-Glutamyl-tRNA(Glu). tRNA(Glu) + L-Glutamate + ATP <=> L-Glutamyl-tRNA(Glu) + Diphosphate + AMP (R05578, EC 6.1.1.17). Catalysed by glutamyl-tRNA synthetase: gltX (CFS9_15900).
  L-Glutamyl-tRNA(Glu) <=> (S)-4-Amino-5-oxopentanoate. L-Glutamyl-tRNA(Glu) + NADPH + H+ <=> (S)-4-Amino-5-oxopentanoate + tRNA(Glu) + NADP+ (R04109, EC 1.2.1.70). Catalysed by glutamyl-tRNA reductase: hemA (CFS9_15280).
  5-Aminolevulinate <=> Porphobilinogen. 2 5-Aminolevulinate <=> Porphobilinogen + 2 H2O (R00036, EC 4.2.1.24). Catalysed by porphobilinogen synthase: hemB (CFS9_15420).
  Porphobilinogen <=> Hydroxymethylbilane. 4 Porphobilinogen + H2O <=> Hydroxymethylbilane + 4 Ammonia (R00084, EC 2.5.1.61). Catalysed by hydroxymethylbilane synthase: hemC (CFS9_15300).
  Uroporphyrinogen III <=> Precorrin 2. 2 S-Adenosyl-L-methionine + Uroporphyrinogen III <=> 2 S-Adenosyl-L-homocysteine + Precorrin 2 (R03194, EC 2.1.1.107). Catalysed by uroporphyrin-III C-methyltransferase: cobA_1 (CFS9_01450), cobA_2 (CFS9_20530).
  Isocitrate <=> Glyoxylate. Isocitrate <=> Succinate + Glyoxylate (R00479, EC 4.1.3.1). Catalysed by isocitrate/methylisocitrate lyase: aceA (CFS9_23100).
  2-Phospho-D-glycerate <=> 3-Phospho-D-glycerate (R01518, EC 5.4.2.12). Catalysed by 2,3-bisphosphoglycerate-independent phosphoglycerate mutase: gpmI (CFS9_23390).
  alpha-D-Glucose 6-phosphate <=> beta-D-Fructose 6-phosphate (R02740, EC 5.3.1.9). Catalysed by glucose-6-phosphate isomerase: pgi.
  3'-Phosphoadenylyl sulfate <=> Adenylyl sulfate. 3'-Phosphoadenylyl sulfate + H2O <=> Adenylyl sulfate + Orthophosphate (R00508, EC 3.1.3.7). Catalysed by bifunctional oligoribonuclease and PAP phosphatase NrnA: CFS9_29680.
  O-Phospho-L-serine <=> L-Serine. O-Phospho-L-serine + H2O <=> L-Serine + Orthophosphate (R00582, EC 3.1.3.3). Catalysed by phosphoserine phosphatase: serB (CFS9_22800).
  D-Glucose 1-phosphate <=> alpha-D-Glucose 6-phosphate (R00959, EC 5.4.2.2). Catalysed by phosphoglucomutase: CFS9_07460.
  D-Glucuronate <=> D-Fructuronate (R01482, EC 5.3.1.12). Catalysed by glucuronate isomerase: uxaC.
  Pyridoxamine <=> Pyridoxal. Pyridoxamine + H2O + Oxygen <=> Pyridoxal + Ammonia + Hydrogen peroxide (R01710, EC 1.4.3.5). Catalysed by pyridoxamine 5'-phosphate oxidase: pdxH (CFS9_00690).
  Pyridoxine <=> Pyridoxal. Pyridoxine + Oxygen <=> Pyridoxal + Hydrogen peroxide (R01711, EC 1.4.3.5). Catalysed by pyridoxamine 5'-phosphate oxidase: pdxH.
  O-Phospho-L-homoserine <=> L-Threonine. O-Phospho-L-homoserine + H2O <=> L-Threonine + Orthophosphate (R01466, EC 4.2.3.1). Catalysed by threonine synthase: thrC (CFS9_31760).
  L-Homoserine <=> L-Aspartate 4-semialdehyde. L-Homoserine + NAD+ <=> L-Aspartate 4-semialdehyde + NADH + H+ (R01773, EC 1.1.1.3). Catalysed by bifunctional aspartokinase / homoserine dehydrogenase 1: CFS9_20390, thrA_1, thrA_2.
  L-Homoserine <=> L-Aspartate 4-semialdehyde. L-Homoserine + NADP+ <=> L-Aspartate 4-semialdehyde + NADPH + H+ (R01775, EC 1.1.1.3). Catalysed by bifunctional aspartokinase / homoserine dehydrogenase 1: CFS9_20390, thrA_1, thrA_2.
  LL-2,6-Diaminoheptanedioate <=> meso-2,6-Diaminoheptanedioate (R02735, EC 5.1.1.7). Catalysed by diaminopimelate epimerase: dapF (CFS9_06540).
  D-Allose 6-phosphate <=> D-Allulose 6-phosphate (R09030, EC 5.3.1.6). Catalysed by ribose 5-phosphate isomerase B: rpiB.
  O-Phospho-L-serine <=> 3-Phosphonooxypyruvate. O-Phospho-L-serine + 2-Oxoglutarate <=> 3-Phosphonooxypyruvate + L-Glutamate (R04173, EC 2.6.1.52). Catalysed by phosphoserine aminotransferase: serC (CFS9_30700).
  2,3,4,5-Tetrahydrodipicolinate <=> (2S,4S)-4-Hydroxy-2,3,4,5-tetrahydrodipicolinate. 2,3,4,5-Tetrahydrodipicolinate + NAD+ + H2O <=> (2S,4S)-4-Hydroxy-2,3,4,5-tetrahydrodipicolinate + NADH + H+ (R04198, EC 1.17.1.8). Catalysed by 4-hydroxy-tetrahydrodipicolinate reductase: dapB_1 (CFS9_08030), dapB_2 (CFS9_33950).
  2,3,4,5-Tetrahydrodipicolinate <=> (2S,4S)-4-Hydroxy-2,3,4,5-tetrahydrodipicolinate. 2,3,4,5-Tetrahydrodipicolinate + NADP+ + H2O <=> (2S,4S)-4-Hydroxy-2,3,4,5-tetrahydrodipicolinate + NADPH + H+ (R04199, EC 1.17.1.8). Catalysed by 4-hydroxy-tetrahydrodipicolinate reductase: dapB_1, dapB_2.
  N-Succinyl-LL-2,6-diaminoheptanedioate <=> N-Succinyl-2-L-amino-6-oxoheptanedioate. N-Succinyl-LL-2,6-diaminoheptanedioate + 2-Oxoglutarate <=> N-Succinyl-2-L-amino-6-oxoheptanedioate + L-Glutamate (R04475, EC 2.6.1.17). Catalysed by acetylornithine/N-succinyldiaminopimelate aminotransferase: CFS9_31970.
  Chloroacetaldehyde <=> Chloroacetic acid. Chloroacetaldehyde + NAD+ + H2O <=> Chloroacetic acid + NADH + H+ (R05286, EC 1.2.1.3). Catalysed by aldehyde dehydrogenase (NAD+): CFS9_02090.
  trans-3-Chloroallyl aldehyde <=> trans-3-Chloroacrylic acid. trans-3-Chloroallyl aldehyde + H2O <=> trans-3-Chloroacrylic acid + 2 H+ (R05237, EC 1.2.1.3). Catalysed by aldehyde dehydrogenase (NAD+): CFS9_02090.
  cis-3-Chloroallyl aldehyde <=> cis-3-Chloroacrylic acid. cis-3-Chloroallyl aldehyde + H2O <=> cis-3-Chloroacrylic acid + 2 H+ (R05238, EC 1.2.1.3). Catalysed by aldehyde dehydrogenase (NAD+): CFS9_02090.

[Modules complete in this genome]
  Pentose phosphate pathway, non-oxidative phase, fructose-6P => ribose-5P (M00007)
  Phosphate acetyltransferase-acetate kinase pathway, acetyl-CoA => acetate (M00579)
